Novobiocin biosynthesis in Staphylococcus aureus 08BA02176
Subsystem of Path2Models BMID000000142372, a genome-scale metabolic model of Staphylococcus aureus 08BA02176. It holds 2 reactions and 3 genes.
The model assigns no subsystems; reactions are grouped by the KEGG pathway of their KEGG reaction, so a group may be only a fragment of its pathway. Arrows are two-way because the pipeline did not curate directions.

- 2-oxoglutarate + L-tyrosine zwitterion ⇌ 3-(4-hydroxyphenyl)pyruvate + L-glutamate in the intracellular. L-tyrosine:2-oxoglutarate aminotransferase (EC 2.6.1.1, 2.6.1.5, 2.6.1.57, 2.6.1.9), encoded by C248_0809 or C248_2746.
- prephenate + NAD(+) ⇌ NADH(2-) + CO(2) + 3-(4-hydroxyphenyl)pyruvate in the intracellular. Prephenate:NAD+ oxidoreductase(decarboxylating) (EC 1.3.1.12, 1.3.1.43, 1.3.1.52), encoded by C248_1403.

Genes: C248_0809, C248_2746, C248_1403